One subsystem of Andres (Talon-Jost/SynCom), a genome-scale metabolic model of an organism or community that the file does not name: 7 reactions and 9 genes.

1. chorismate pyruvate-lyase (amino-accepting; anthranilate-forming), EC 4.1.3.27
   NH3 + Chorismate → H2O + H+ + Pyruvate + Anthranilate  (cytosol)
   Genes: (gnl_DSMZ_unitig_0_quiver_consensus_2021548_2020232 or gnl_DSMZ_unitig_0_quiver_consensus_6370537_6369080) and gnl_DSMZ_unitig_0_quiver_consensus_6369051_6368458

2. N-(5-Phospho-D-ribosyl)anthranilate:pyrophosphate phosphoribosyl-transferase, EC 2.4.2.18
   PRPP + Anthranilate → PPi + H+ + N-5-phosphoribosyl-anthranilate  (cytosol)
   Genes: gnl_DSMZ_unitig_0_quiver_consensus_6368445_6367411

3. N-(5-Phospho-beta-D-ribosyl)anthranilate ketol-isomerase, EC 5.3.1.24
   N-5-phosphoribosyl-anthranilate ⇌ 1-(2-carboxyphenylamino)-1-deoxyribulose 5-phosphate  (cytosol)
   Genes: gnl_DSMZ_unitig_0_quiver_consensus_2218704_2219333

4. 1-(2-Carboxyphenylamino)-1-deoxy-D-ribulose-5-phosphate carboxy-lyase(cyclizing), EC 4.1.1.48
   H+ + 1-(2-carboxyphenylamino)-1-deoxyribulose 5-phosphate → H2O + CO2 + Indoleglycerol phosphate  (cytosol)
   Genes: gnl_DSMZ_unitig_0_quiver_consensus_6367399_6366566

5. (1S,2R)-1-C-(indol-3-yl)glycerol 3-phosphate D-glyceraldehyde-3-phosphate-lyase, EC 4.2.1.20
   Indoleglycerol phosphate ⇌ indol + Glyceraldehyde3-phosphate  (cytosol)
   Genes: gnl_DSMZ_unitig_0_quiver_consensus_58345_57542 and gnl_DSMZ_unitig_0_quiver_consensus_59547_58384

6. L-serine hydro-lyase (adding indole; L-tryptophan-forming), EC 4.2.1.20
   L-Serine + indol → H2O + L-Tryptophan  (cytosol)
   Genes: gnl_DSMZ_unitig_0_quiver_consensus_58345_57542 and gnl_DSMZ_unitig_0_quiver_consensus_59556_58372

7. Chorismate pyruvate-lyase (amino-accepting), EC 4.1.3.27
   L-Glutamine + Chorismate → H+ + Pyruvate + L-Glutamate + Anthranilate  (cytosol)
   Genes: (gnl_DSMZ_unitig_0_quiver_consensus_2021548_2020232 or gnl_DSMZ_unitig_0_quiver_consensus_6370537_6369080) and gnl_DSMZ_unitig_0_quiver_consensus_6369051_6368458

Subsystem: L-tryptophan biosynthesis